GCF_964246095.1 (pascalaldo/bigg_models_data): Central Metabolism
Organism: an organism or community that the file does not name
5 reactions and 4 genes.
The model file names no subsystems; reactions are grouped by the subsystem or pathway that their identifiers have in BiGG, VMH, KEGG or MetaCyc, so a group may be only a fragment of its pathway.

1. 1,3-propanediol dehydrogenase, EC 1.1.1.202
   3-Hydroxypropanal + H+ + NADH <=> 1,3-Propanediol + NAD+  (cytosol)
   Genes: CLOINNGCF_964246095_12605

2. Fumarate reductase / succinate dehydrogenase (irreversible) (periplasmic, membrane potential dissipating)
   2 H+ [periplasm] + Menaquinone 8 [cytosol] + Succinate [cytosol] => Fumarate [cytosol] + 2 H+ [cytosol] + Menaquinol 8 [cytosol]
   Genes: CLOINNGCF_964246095_07505

3. Inositol 2-dehydrogenase, EC 1.1.1.18
   Myo-Inositol + NAD+ => 2-Inosose + H+ + NADH  (cytosol)
   Genes: CLOINNGCF_964246095_19400

4. Pyruvate,phosphate dikinase., EC 2.7.9.1
   ATP + Phosphate + Pyruvate => AMP + H+ + Phosphoenolpyruvate + Diphosphate  (cytosol)
   Genes: CLOINNGCF_964246095_10590

5. Vinylacetyl-CoA Delta-isomerase, EC 5.3.3.3
   Vinylacetyl-CoA <=> Crotonoyl-CoA  (cytosol)